Synthesis and degradation of ketone bodies in Oligotropha carboxidovorans (strain OM4)
Subsystem of Path2Models BMID000000142538, a genome-scale metabolic model of Oligotropha carboxidovorans (strain OM4). It holds 3 reactions and 7 genes.
The model assigns no subsystems; reactions are grouped by the KEGG pathway of their KEGG reaction, so a group may be only a fragment of its pathway. Arrows are two-way because the pipeline did not curate directions.

1. (R)-3-Hydroxybutanoate:NAD+ oxidoreductase (MNXR943_i), EC 1.1.1.30
   (R)-3-hydroxybutanoate + NAD(+) <-> H(+) + NADH(2-) + acetoacetate  (intracellular)
   Genes: OCA4_c07390

2. succinyl-CoA:acetoacetate CoA-transferase (MNXR3946_i), EC 2.8.3.5
   acetoacetate + succinyl-CoA(5-) <-> acetoacetyl-CoA(4-) + succinate(2-)  (intracellular)
   Genes: OCA4_c28480 or OCA4_c28490

3. Acetyl-CoA:acetyl-CoA C-acetyltransferase (MNXR341_i), EC 2.3.1.16, 2.3.1.9
   CoA + acetoacetyl-CoA(4-) <-> 2 acetyl-CoA(4-)  (intracellular)
   Genes: OCA4_c04020 or OCA4_c06890 or OCA4_c27450 or OCA4_c29240

Genes: OCA4_c04020, OCA4_c06890, OCA4_c27450, OCA4_c29240, OCA4_c07390, OCA4_c28480, OCA4_c28490